palmitoleate biosynthesis II (plants and bacteria) in an organism or community that the file does not name
Subsystem of B_wexlerae (DriesClose/Validation-PaRMMoSaHN), a genome-scale metabolic model of an organism or community that the file does not name. It holds 6 reactions and 3 genes.

1. Dodecanoyl-[acyl-carrier-protein] hydrolase, EC 3.1.2.21
   H2O + Dodecanoyl-ACP -> H+ + ACP + ddca  (cytosol)
   Genes: KMAKEL_13390 or KMAKEL_16875 or KMAKEL_19135

2. fatty-acyl-ACP hydrolase, EC 3.1.2.14
   H2O + Decanoyl-ACP -> H+ + ACP + Decanoate  (cytosol)

3. fatty-acyl-ACP hydrolase, EC 3.1.2.14
   H2O + Myristoyl-ACP -> H+ + ACP + Myristic acid  (cytosol)

4. fatty-acyl-ACP hydrolase, EC 3.1.2.14
   H2O + Octanoyl-ACP -> H+ + ACP + octanoate  (cytosol)

5. fatty-acyl-ACP hydrolase, EC 3.1.2.14
   H2O + Octadecanoyl-ACP -> H+ + ACP + ocdca  (cytosol)

6. RXN-9548, EC 3.1.2.14
   H2O + Stearoyl-[acyl-carrier protein] -> H+ + ACP + ocdca  (cytosol)